KBase model GCF_001444405.1: Exchange and demand reactions
Organism: Pseudoalteromonas phenolica
42 reactions.

Boundary reactions, extracellular space, leaves the system: CO2; Vitamin B12r; L-Arginine; Butyrate; Glycine; L-Serine; (R)-3-Hydroxybutanoate; Ornithine; L-Lysine; L-Isoleucine; L-Lactate; HYXN; L-Tyrosine; Acetoacetate; Choline; L-Leucine; L-Valine; Cbl; L-Glutamate; PPi; Vitamin B12; L-Proline.
Boundary reactions, extracellular space, both ways: Co2+; Mg; Zn2+; Mn2+; Cl-; fe3; D-Glucose; NH3; Na+; Phosphate; Ca2+; K+; O2; H+; H2O; Cu2+; Sulfate.
Boundary reactions, cytosol, leaves the system: glycogen(n-1); S-Adenosyl-4-methylthio-2-oxobutanoate; Biomass.